One subsystem of AGORA 1.03 Gordonia terrae NBRC 100016, a genome-scale metabolic model of Gordonia terrae NBRC 100016: 150 reactions and 28 genes (part 2 of 2).

78. anteisoheptadecanoyl-CDPdiacylglycerolsn-glycerol-3-phosphate 3-phosphatidyltransferase
   CDP-1,2-dianteisoheptadecanoylglycerol (14-methyl-hexadecanoyl, anteiso-C17) + Glycerol 3-phosphate -> CMP + H+ + Phosphatidylglycerophosphate (14-methyl-hexadecanoyl, anteiso-C17)  (cytosol)
   Genes: g.241256.CDS.705 or g.241256.CDS.372 or g.241256.CDS.3765 or g.241256.CDS.1443

79. anteisoheptadecanoyl-Phosphatidylglycerophosphate phosphohydrolase
   H2O + Phosphatidylglycerophosphate (14-methyl-hexadecanoyl, anteiso-C17) -> Phosphatidylglycerol (14-methyl-hexadecanoyl, anteiso-C17) + phosphate  (cytosol)
   Genes: unknown gene

80. anteisoheptadecanoyl-CDPdiacylglycerol-serine O-phosphatidyltransferase
   CDP-1,2-dianteisoheptadecanoylglycerol (14-methyl-hexadecanoyl, anteiso-C17) + L-serine -> CMP + H+ + Phosphatidylserine (14-methyl-hexadecanoyl, anteiso-C17)  (cytosol)
   Genes: g.241256.CDS.4367

81. anteisoheptadecanoyl-phosphatidylserine decarboxylase
   H+ + Phosphatidylserine (14-methyl-hexadecanoyl, anteiso-C17) -> CO2 + Phosphatidylethanolamine (14-methyl-hexadecanoyl, anteiso-C17)  (cytosol)
   Genes: g.241256.CDS.4253

82. isotetradecanoyl-glycerol-3-phosphate O-acyltransferase
   Glycerol 3-phosphate + H+ + fa1coa,Iso-C14:0 CoA Isotetradecanoyl-CoA -> 1-isotetradecanoyl-sn-glycerol 3-phosphate (12-methyl-tridecanoyl, iso-C14) + CoA  (cytosol)
   Genes: g.241256.CDS.1384

83. isotetradecanoyl-1-acylglycerol-3-phosphate O-acyltransferase
   1-isotetradecanoyl-sn-glycerol 3-phosphate (12-methyl-tridecanoyl, iso-C14) + fa1coa,Iso-C14:0 CoA Isotetradecanoyl-CoA -> CoA + H+ + 1,2-diisotetradecanoyl-sn-glycerol 3-phosphate (12-methyl-tridecanoyl, iso-C14)  (cytosol)
   Genes: g.241256.CDS.2941 or g.241256.CDS.2577 or g.241256.CDS.4024 or g.241256.CDS.1035 or g.241256.CDS.1750 or g.241256.CDS.1929 or g.241256.CDS.2619

84. isotetradecanoyl-phosphatidate cytidylyltransferase
   CTP + H+ + 1,2-diisotetradecanoyl-sn-glycerol 3-phosphate (12-methyl-tridecanoyl, iso-C14) -> CDP-1,2-diisotetradecanoylglycerol (12-methyl-tridecanoyl, iso-C14) + Diphosphate  (cytosol)
   Genes: g.241256.CDS.275

85. isotetradecanoyl-CDPdiacylglycerolsn-glycerol-3-phosphate 3-phosphatidyltransferase
   CDP-1,2-diisotetradecanoylglycerol (12-methyl-tridecanoyl, iso-C14) + Glycerol 3-phosphate -> CMP + H+ + Phosphatidylglycerophosphate (12-methyltridecanoyl, iso-C14)  (cytosol)
   Genes: g.241256.CDS.3765 or g.241256.CDS.1443 or g.241256.CDS.705 or g.241256.CDS.372

86. isotetradecanoyl-CDPdiacylglycerol-serine O-phosphatidyltransferase
   CDP-1,2-diisotetradecanoylglycerol (12-methyl-tridecanoyl, iso-C14) + L-serine -> CMP + H+ + Phosphatidylserine (12-methyl-tridecanoyl, iso-C14)  (cytosol)
   Genes: g.241256.CDS.4367

87. isotetradecanoyl-phosphatidylserine decarboxylase
   H+ + Phosphatidylserine (12-methyl-tridecanoyl, iso-C14) -> CO2 + Phosphatidylethanolamine (12-methyl-tridecanoyl, iso-C14)  (cytosol)
   Genes: g.241256.CDS.4253

88. isopentadecanoyl-glycerol-3-phosphate O-acyltransferase
   Glycerol 3-phosphate + H+ + fa3coa,Iso-C15:0 CoA Isopentadecanoyl-CoA -> 1-isopentadecanoyl-sn-glycerol 3-phosphate (13-methyl-tetradecanoyl, iso-C15) + CoA  (cytosol)
   Genes: g.241256.CDS.1384

89. isopentadecanoyl-1-acylglycerol-3-phosphate O-acyltransferase
   1-isopentadecanoyl-sn-glycerol 3-phosphate (13-methyl-tetradecanoyl, iso-C15) + fa3coa,Iso-C15:0 CoA Isopentadecanoyl-CoA -> CoA + H+ + 1,2-diisopentadecanoyl-sn-glycerol 3-phosphate (13-methyl-tetradecanoyl, iso-C15)  (cytosol)
   Genes: g.241256.CDS.1929 or g.241256.CDS.2619 or g.241256.CDS.1750 or g.241256.CDS.1035 or g.241256.CDS.2941 or g.241256.CDS.4024 or g.241256.CDS.2577

90. isopentadecanoyl-phosphatidate cytidylyltransferase
   CTP + H+ + 1,2-diisopentadecanoyl-sn-glycerol 3-phosphate (13-methyl-tetradecanoyl, iso-C15) -> CDP-1,2-diisopentadecanoylglycerol (13-methyl-tetradecanoyl, iso-C15) + Diphosphate  (cytosol)
   Genes: g.241256.CDS.275

91. isopentadecanoyl-CDPdiacylglycerolsn-glycerol-3-phosphate 3-phosphatidyltransferase
   CDP-1,2-diisopentadecanoylglycerol (13-methyl-tetradecanoyl, iso-C15) + Glycerol 3-phosphate -> CMP + H+ + Phosphatidylglycerophosphate (13-methyltetradecanoyl, iso-C15)  (cytosol)
   Genes: g.241256.CDS.3765 or g.241256.CDS.1443 or g.241256.CDS.372 or g.241256.CDS.705

92. isopentadecanoyl-CDPdiacylglycerol-serine O-phosphatidyltransferase
   CDP-1,2-diisopentadecanoylglycerol (13-methyl-tetradecanoyl, iso-C15) + L-serine -> CMP + H+ + Phosphatidylserine (13-methyl-tetradecanoyl, iso-C15)  (cytosol)
   Genes: g.241256.CDS.4367

93. isopentadecanoyl-phosphatidylserine decarboxylase
   H+ + Phosphatidylserine (13-methyl-tetradecanoyl, iso-C15) -> CO2 + Phosphatidylethanolamine (13-methyl-tetradecanoyl, iso-C15)  (cytosol)
   Genes: g.241256.CDS.4253

94. isohexadecanoyl-glycerol-3-phosphate O-acyltransferase
   Glycerol 3-phosphate + H+ + fa6coa,Iso-C16:0 CoA Isohexadecanoyl-CoA -> 1-isohexadecanoyl-sn-glycerol 3-phosphate (14-methyl-pentadecanoyl, iso-C16) + CoA  (cytosol)
   Genes: g.241256.CDS.1384

95. isohexadecanoyl-1-acylglycerol-3-phosphate O-acyltransferase
   1-isohexadecanoyl-sn-glycerol 3-phosphate (14-methyl-pentadecanoyl, iso-C16) + fa6coa,Iso-C16:0 CoA Isohexadecanoyl-CoA -> CoA + H+ + 1,2-diisohexadecanoyl-sn-glycerol 3-phosphate (14-methyl-pentadecanoyl, iso-C16)  (cytosol)
   Genes: g.241256.CDS.1929 or g.241256.CDS.2619 or g.241256.CDS.1750 or g.241256.CDS.1035 or g.241256.CDS.2941 or g.241256.CDS.2577 or g.241256.CDS.4024

96. isohexadecanoyl-phosphatidate cytidylyltransferase
   CTP + H+ + 1,2-diisohexadecanoyl-sn-glycerol 3-phosphate (14-methyl-pentadecanoyl, iso-C16) -> CDP-1,2-diisohexadecanoylglycerol (14-methyl-pentadecanoyl, iso-C16) + Diphosphate  (cytosol)
   Genes: g.241256.CDS.275

97. isohexadecanoyl-CDPdiacylglycerolsn-glycerol-3-phosphate 3-phosphatidyltransferase
   CDP-1,2-diisohexadecanoylglycerol (14-methyl-pentadecanoyl, iso-C16) + Glycerol 3-phosphate -> CMP + H+ + Phosphatidylglycerophosphate (14-methylpentadecanoyl, iso-C16)  (cytosol)
   Genes: g.241256.CDS.372 or g.241256.CDS.705 or g.241256.CDS.1443 or g.241256.CDS.3765

98. isohexadecanoyl-CDPdiacylglycerol-serine O-phosphatidyltransferase
   CDP-1,2-diisohexadecanoylglycerol (14-methyl-pentadecanoyl, iso-C16) + L-serine -> CMP + H+ + Phosphatidylserine (14-methyl-pentadecanoyl, iso-C16)  (cytosol)
   Genes: g.241256.CDS.4367

99. isohexadecanoyl-phosphatidylserine decarboxylase
   H+ + Phosphatidylserine (14-methyl-pentadecanoyl, iso-C16) -> CO2 + Phosphatidylethanolamine (14-methyl-pentadecanoyl, iso-C16)  (cytosol)
   Genes: g.241256.CDS.4253

100. isoheptadecanoyl-glycerol-3-phosphate O-acyltransferase
   Glycerol 3-phosphate + fa11coa, Iso-C17:0 CoA Isoheptadecanoyl-CoA -> 1-isoheptadecanoyl-sn-glycerol 3-phosphate (15-methyl-hexadecanoyl, iso-C17) + CoA  (cytosol)
   Genes: g.241256.CDS.1384

101. isoheptadecanoyl-1-acylglycerol-3-phosphate O-acyltransferase
   1-isoheptadecanoyl-sn-glycerol 3-phosphate (15-methyl-hexadecanoyl, iso-C17) + fa11coa, Iso-C17:0 CoA Isoheptadecanoyl-CoA -> CoA + 1,2-diisoheptadecanoyl-sn-glycerol 3-phosphate (15-methyl-hexadecanoyl, iso-C17)  (cytosol)
   Genes: g.241256.CDS.1750 or g.241256.CDS.2619 or g.241256.CDS.1929 or g.241256.CDS.2577 or g.241256.CDS.4024 or g.241256.CDS.2941 or g.241256.CDS.1035

102. isoheptadecanoyl-phosphatidate cytidylyltransferase
   CTP + H+ + 1,2-diisoheptadecanoyl-sn-glycerol 3-phosphate (15-methyl-hexadecanoyl, iso-C17) -> CDP-1,2-diisoheptadecanoylglycerol (15-methyl-hexadecanoyl, iso-C17) + Diphosphate  (cytosol)
   Genes: g.241256.CDS.275

103. isoheptadecanoyl-CDPdiacylglycerolsn-glycerol-3-phosphate 3-phosphatidyltransferase
   CDP-1,2-diisoheptadecanoylglycerol (15-methyl-hexadecanoyl, iso-C17) + Glycerol 3-phosphate -> CMP + H+ + Phosphatidylglycerophosphate (15-methyl-hexadecanoyl, iso-C17)  (cytosol)
   Genes: g.241256.CDS.372 or g.241256.CDS.705 or g.241256.CDS.3765 or g.241256.CDS.1443

104. isoheptadecanoyl-Phosphatidylglycerophosphate phosphohydrolase
   H2O + Phosphatidylglycerophosphate (15-methyl-hexadecanoyl, iso-C17) -> Phosphatidylglycerol (15-methyl-hexadecanoyl, iso-C17) + phosphate  (cytosol)
   Genes: unknown gene

105. isoheptadecanoyl-CDPdiacylglycerol-serine O-phosphatidyltransferase
   CDP-1,2-diisoheptadecanoylglycerol (15-methyl-hexadecanoyl, iso-C17) + L-serine -> CMP + H+ + Phosphatidylserine (15-methyl-hexadecanoyl, iso-C17)  (cytosol)
   Genes: g.241256.CDS.4367

106. isoheptadecanoyl-phosphatidylserine decarboxylase
   H+ + Phosphatidylserine (15-methyl-hexadecanoyl, iso-C17) -> CO2 + Phosphatidylethanolamine (15-methyl-hexadecanoyl, iso-C17)  (cytosol)
   Genes: g.241256.CDS.4253

107. Glycerol-3-Phosphate Dehydrogenase (NAD), EC 1.1.1.8, 1.1.1.94
   Glycerol 3-phosphate + NAD+ <-> Dihydroxyacetone phosphate + H+ + NADH  (cytosol)
   Genes: g.241256.CDS.1226 or g.241256.CDS.1226

108. glycerol-3-phosphate dehydrogenase (NADP), EC 1.1.1.94
   Glycerol 3-phosphate + NADP+ <-> Dihydroxyacetone phosphate + H+ + NADPH  (cytosol)
   Genes: g.241256.CDS.1226 or g.241256.CDS.1226

109. glycerol 3 phosphate dehydrogenase FAD irreversible
   FAD + Glycerol 3-phosphate -> Dihydroxyacetone phosphate + FADH2  (cytosol)
   Genes: g.241256.CDS.2746 or g.241256.CDS.708

110. Phosphatidylserine syntase (n-C18:0), EC 2.7.8.8
   CDP-1,2-dioctadecanoylglycerol + L-serine -> CMP + H+ + phosphatidylserine (dioctadecanoyl, n-C18:0)  (cytosol)
   Genes: g.241256.CDS.4367

111. Phosphatidylserine decarboxylase (n-C18:0), EC 4.1.1.65
   H+ + phosphatidylserine (dioctadecanoyl, n-C18:0) -> CO2 + phosphatidylethanolamine (dioctadecanoyl, n-C18:0)  (cytosol)
   Genes: g.241256.CDS.4253

112. Glycerophosphodiester Phosphodiesterase (Glycerophosphocholine), EC 3.1.4.2, 3.1.4.46
   sn-Glycero-3-phosphocholine + H2O -> Choline + Glycerol 3-phosphate + H+  (cytosol)
   Genes: g.241256.CDS.2051 or g.241256.CDS.2426

113. Lysophospholipase L1 (2-acylglycerophosphoethanolamine, n-C12:0)
   1-Acyl-sn-glycero-3-phosphoethanolamine (n-C12:0) + H2O -> laurate + sn-Glycero-3-phosphoethanolamine + H+  (cytosol)
   Genes: g.241256.CDS.87 or g.241256.CDS.2744 or g.241256.CDS.3146

114. Glycerophosphodiester phosphodiesterase (Glycerophosphoethanolamine), EC 3.1.4.2, 3.1.4.46
   sn-Glycero-3-phosphoethanolamine + H2O -> Ethanolamine + Glycerol 3-phosphate + H+  (cytosol)
   Genes: g.241256.CDS.2426 or g.241256.CDS.2051

115. Lysophospholipase L1 (2-acylglycerophosphoethanolamine, n-C14:0)
   1-Acyl-sn-glycero-3-phosphoethanolamine (n-C14:0) + H2O -> sn-Glycero-3-phosphoethanolamine + H+ + tetradecanoate (n-C14:0)  (cytosol)
   Genes: g.241256.CDS.2744 or g.241256.CDS.3146 or g.241256.CDS.87

116. Lysophospholipase L1 (2-acylglycerophosphoethanolamine, n-C14:1)
   1-Acyl-sn-glycero-3-phosphoethanolamine (n-C14:1) + H2O -> sn-Glycero-3-phosphoethanolamine + H+ + tetradecenoate (n-C14:1)  (cytosol)
   Genes: g.241256.CDS.87 or g.241256.CDS.2744 or g.241256.CDS.3146

117. Lysophospholipase L1 (2-acylglycerophosphoethanolamine, n-C16:0)
   1-Acyl-sn-glycero-3-phosphoethanolamine (n-C16:0) + H2O -> sn-Glycero-3-phosphoethanolamine + H+ + Hexadecanoate (n-C16:0)  (cytosol)
   Genes: g.241256.CDS.87 or g.241256.CDS.3146 or g.241256.CDS.2744

118. Lysophospholipase L1 (2-acylglycerophosphoethanolamine, n-C16:1)
   1-Acyl-sn-glycero-3-phosphoethanolamine (n-C16:1) + H2O -> sn-Glycero-3-phosphoethanolamine + H+ + Hexadecenoate (n-C16:1)  (cytosol)
   Genes: g.241256.CDS.87 or g.241256.CDS.3146 or g.241256.CDS.2744

119. Lysophospholipase L1 (2-acylglycerophosphoethanolamine, n-C18:0)
   1-Acyl-sn-glycero-3-phosphoethanolamine (n-C18:0) + H2O -> sn-Glycero-3-phosphoethanolamine + H+ + octadecanoate (n-C18:0)  (cytosol)
   Genes: g.241256.CDS.87 or g.241256.CDS.3146 or g.241256.CDS.2744

120. Lysophospholipase L1 (2-acylglycerophosphoethanolamine, n-C18:1)
   1-Acyl-sn-glycero-3-phosphoethanolamine (n-C18:1) + H2O -> sn-Glycero-3-phosphoethanolamine + H+ + octadecenoate (n-C18:1)  (cytosol)
   Genes: g.241256.CDS.3146 or g.241256.CDS.2744 or g.241256.CDS.87

121. Lysophospholipase L1 (2-acylglycerophosphoglycerol, n-C12:0)
   1-Acyl-sn-glycero-3-phosphoglycerol (n-C12:0) + H2O -> laurate + Glycerophosphoglycerol + H+  (cytosol)
   Genes: g.241256.CDS.3146 or g.241256.CDS.2744 or g.241256.CDS.87

122. Glycerophosphodiester phosphodiesterase (Glycerophosphoglycerol), EC 3.1.4.46
   Glycerophosphoglycerol + H2O -> Glycerol 3-phosphate + Glycerol + H+  (cytosol)
   Genes: g.241256.CDS.2426 or g.241256.CDS.2051

123. Lysophospholipase L1 (2-acylglycerophosphoglycerol, n-C14:0)
   1-Acyl-sn-glycero-3-phosphoglycerol (n-C14:0) + H2O -> Glycerophosphoglycerol + H+ + tetradecanoate (n-C14:0)  (cytosol)
   Genes: g.241256.CDS.87 or g.241256.CDS.3146 or g.241256.CDS.2744

124. Lysophospholipase L1 (2-acylglycerophosphoglycerol, n-C14:1)
   1-Acyl-sn-glycero-3-phosphoglycerol (n-C14:1) + H2O -> Glycerophosphoglycerol + H+ + tetradecenoate (n-C14:1)  (cytosol)
   Genes: g.241256.CDS.3146 or g.241256.CDS.2744 or g.241256.CDS.87

125. Lysophospholipase L1 (2-acylglycerophosphoglycerol, n-C16:0)
   1-Acyl-sn-glycero-3-phosphoglycerol (n-C16:0) + H2O -> Glycerophosphoglycerol + H+ + Hexadecanoate (n-C16:0)  (cytosol)
   Genes: g.241256.CDS.87 or g.241256.CDS.2744 or g.241256.CDS.3146

126. Lysophospholipase L1 (2-acylglycerophosphoglycerol, n-C16:1)
   1-Acyl-sn-glycero-3-phosphoglycerol (n-C16:1) + H2O -> Glycerophosphoglycerol + H+ + Hexadecenoate (n-C16:1)  (cytosol)
   Genes: g.241256.CDS.87 or g.241256.CDS.2744 or g.241256.CDS.3146

127. Lysophospholipase L1 (2-acylglycerophosphoglycerol, n-C18:0)
   1-Acyl-sn-glycero-3-phosphoglycerol (n-C18:0) + H2O -> Glycerophosphoglycerol + H+ + octadecanoate (n-C18:0)  (cytosol)
   Genes: g.241256.CDS.2744 or g.241256.CDS.3146 or g.241256.CDS.87

128. Lysophospholipase L1 (2-acylglycerophosphoglycerol, n-C18:1)
   1-Acyl-sn-glycero-3-phosphoglycerol (n-C18:1) + H2O -> Glycerophosphoglycerol + H+ + octadecenoate (n-C18:1)  (cytosol)
   Genes: g.241256.CDS.87 or g.241256.CDS.2744 or g.241256.CDS.3146

129. Lysophospholipase L2 (2-acylglycerophosphotidate, n-C12:0), EC 3.1.1.5
   2-dodecanoyl-sn-glycerol 3-phosphate + H2O -> laurate + Glycerol 3-phosphate + 2 H+  (cytosol)
   Genes: g.241256.CDS.3146 or g.241256.CDS.2744 or g.241256.CDS.87

130. Lysophospholipase L2 (2-acylglycerophosphotidate, n-C14:0), EC 3.1.1.5
   2-tetradecanoyl-sn-glycerol 3-phosphate + H2O -> Glycerol 3-phosphate + 2 H+ + tetradecanoate (n-C14:0)  (cytosol)
   Genes: g.241256.CDS.2744 or g.241256.CDS.3146 or g.241256.CDS.87

131. Lysophospholipase L2 (2-acylglycerophosphotidate, n-C14:1), EC 3.1.1.5
   2-tetradec-7-enoyl-sn-glycerol 3-phosphate + H2O -> Glycerol 3-phosphate + 2 H+ + tetradecenoate (n-C14:1)  (cytosol)
   Genes: g.241256.CDS.87 or g.241256.CDS.3146 or g.241256.CDS.2744

132. Lysophospholipase L2 (2-acylglycerophosphotidate, n-C16:0), EC 3.1.1.5
   2-hexadecanoyl-sn-glycerol 3-phosphate + H2O -> Glycerol 3-phosphate + 2 H+ + Hexadecanoate (n-C16:0)  (cytosol)
   Genes: g.241256.CDS.3146 or g.241256.CDS.2744 or g.241256.CDS.87

133. Lysophospholipase L2 (2-acylglycerophosphotidate, n-C16:1)
   2-hexadec-9-enoyl-sn-glycerol 3-phosphate + H2O -> Glycerol 3-phosphate + 2 H+ + Hexadecenoate (n-C16:1)  (cytosol)
   Genes: g.241256.CDS.2744 or g.241256.CDS.3146 or g.241256.CDS.87

134. Lysophospholipase L2 (2-acylglycerophosphotidate, n-C18:0), EC 3.1.1.5
   2-octadecanoyl-sn-glycerol 3-phosphate + H2O -> Glycerol 3-phosphate + 2 H+ + octadecanoate (n-C18:0)  (cytosol)
   Genes: g.241256.CDS.87 or g.241256.CDS.2744 or g.241256.CDS.3146

135. Lysophospholipase L2 (2-acylglycerophosphotidate, n-C18:1)
   2-octadec-11-enoyl-sn-glycerol 3-phosphate + H2O -> Glycerol 3-phosphate + 2 H+ + octadecenoate (n-C18:1)  (cytosol)
   Genes: g.241256.CDS.2744 or g.241256.CDS.3146 or g.241256.CDS.87

136. Lysophospholipase L2 (2-acylglycerophosphoethanolamine, n-C12:0)
   2-Acyl-sn-glycero-3-phosphoethanolamine (n-C12:0) + H2O -> laurate + sn-Glycero-3-phosphoethanolamine + H+  (cytosol)
   Genes: g.241256.CDS.2744 or g.241256.CDS.3146 or g.241256.CDS.87

137. Lysophospholipase L2 (2-acylglycerophosphoethanolamine, n-C14:0)
   2-Acyl-sn-glycero-3-phosphoethanolamine (n-C14:0) + H2O -> sn-Glycero-3-phosphoethanolamine + H+ + tetradecanoate (n-C14:0)  (cytosol)
   Genes: g.241256.CDS.2744 or g.241256.CDS.3146 or g.241256.CDS.87

138. Lysophospholipase L2 (2-acylglycerophosphoethanolamine, n-C14:1)
   2-Acyl-sn-glycero-3-phosphoethanolamine (n-C14:1) + H2O -> sn-Glycero-3-phosphoethanolamine + H+ + tetradecenoate (n-C14:1)  (cytosol)
   Genes: g.241256.CDS.3146 or g.241256.CDS.2744 or g.241256.CDS.87

139. Lysophospholipase L2 (2-acylglycerophosphoethanolamine, n-C16:0), EC 3.1.1.5
   2-Acyl-sn-glycero-3-phosphoethanolamine (n-C16:0) + H2O -> sn-Glycero-3-phosphoethanolamine + H+ + Hexadecanoate (n-C16:0)  (cytosol)
   Genes: g.241256.CDS.87 or g.241256.CDS.2744 or g.241256.CDS.3146

140. Lysophospholipase L2 (2-acylglycerophosphoethanolamine, n-C16:1)
   2-Acyl-sn-glycero-3-phosphoethanolamine (n-C16:1) + H2O -> sn-Glycero-3-phosphoethanolamine + H+ + Hexadecenoate (n-C16:1)  (cytosol)
   Genes: g.241256.CDS.87 or g.241256.CDS.2744 or g.241256.CDS.3146

141. Lysophospholipase L2 (2-acylglycerophosphoethanolamine, n-C18:0), EC 3.1.1.5
   2-Acyl-sn-glycero-3-phosphoethanolamine (n-C18:0) + H2O -> sn-Glycero-3-phosphoethanolamine + H+ + octadecanoate (n-C18:0)  (cytosol)
   Genes: g.241256.CDS.3146 or g.241256.CDS.2744 or g.241256.CDS.87

142. Lysophospholipase L2 (2-acylglycerophosphoethanolamine, n-C18:1)
   2-Acyl-sn-glycero-3-phosphoethanolamine (n-C18:1) + H2O -> sn-Glycero-3-phosphoethanolamine + H+ + octadecenoate (n-C18:1)  (cytosol)
   Genes: g.241256.CDS.87 or g.241256.CDS.2744 or g.241256.CDS.3146

143. Lysophospholipase L2 (2-acylglycerophosphoglycerol, n-C12:0)
   2-Acyl-sn-glycero-3-phosphoglycerol (n-C12:0) + H2O -> laurate + Glycerophosphoglycerol + H+  (cytosol)
   Genes: g.241256.CDS.2744 or g.241256.CDS.3146 or g.241256.CDS.87

144. Lysophospholipase L2 (2-acylglycerophosphoglycerol, n-C14:0)
   2-Acyl-sn-glycero-3-phosphoglycerol (n-C14:0) + H2O -> Glycerophosphoglycerol + H+ + tetradecanoate (n-C14:0)  (cytosol)
   Genes: g.241256.CDS.87 or g.241256.CDS.3146 or g.241256.CDS.2744

145. Lysophospholipase L2 (2-acylglycerophosphoglycerol, n-C14:1)
   2-Acyl-sn-glycero-3-phosphoglycerol (n-C14:1) + H2O -> Glycerophosphoglycerol + H+ + tetradecenoate (n-C14:1)  (cytosol)
   Genes: g.241256.CDS.87 or g.241256.CDS.2744 or g.241256.CDS.3146

146. Lysophospholipase L2 (2-acylglycerophosphoglycerol, n-C16:0)
   2-Acyl-sn-glycero-3-phosphoglycerol (n-C16:0) + H2O -> Glycerophosphoglycerol + H+ + Hexadecanoate (n-C16:0)  (cytosol)
   Genes: g.241256.CDS.87 or g.241256.CDS.3146 or g.241256.CDS.2744

147. Lysophospholipase L2 (2-acylglycerophosphoglycerol, n-C16:1)
   2-Acyl-sn-glycero-3-phosphoglycerol (n-C16:1) + H2O -> Glycerophosphoglycerol + H+ + Hexadecenoate (n-C16:1)  (cytosol)
   Genes: g.241256.CDS.2744 or g.241256.CDS.3146 or g.241256.CDS.87

148. Lysophospholipase L2 (2-acylglycerophosphoglycerol, n-C18:0)
   2-Acyl-sn-glycero-3-phosphoglycerol (n-C18:0) + H2O -> Glycerophosphoglycerol + H+ + octadecanoate (n-C18:0)  (cytosol)
   Genes: g.241256.CDS.3146 or g.241256.CDS.2744 or g.241256.CDS.87

149. Lysophospholipase L2 (2-acylglycerophosphoglycerol, n-C18:1)
   2-Acyl-sn-glycero-3-phosphoglycerol (n-C18:1) + H2O -> Glycerophosphoglycerol + H+ + octadecenoate (n-C18:1)  (cytosol)
   Genes: g.241256.CDS.87 or g.241256.CDS.2744 or g.241256.CDS.3146

150. Phosphoethanolamine Cytidyltransferase, EC 2.7.7.14
   CTP + O-phosphonatoethanaminium(1-) + H+ -> CDP-ethanolamine(1-) + Diphosphate  (cytosol)
   Genes: g.241256.CDS.1943

Subsystem: Glycerophospholipid metabolism